AGORA2 Streptococcus pneumoniae GA52306: Terpenoid backbone biosynthesis
Organism: Streptococcus pneumoniae GA52306
9 reactions and 1 gene.

1. 1-deoxy-D-xylulose 5-phosphate synthase, EC 4.1.3.37
   Glyceraldehyde 3-phosphate + H+ + Pyruvate → CO2 + 1-deoxy-D-xylulose 5-phosphate  (cytosol)
   MetaNetX MNXR55306

2. 1-deoxy-D-xylulose reductoisomerase, EC 1.1.1.267
   1-deoxy-D-xylulose 5-phosphate + H+ + NADPH → 2-C-methyl-D-erythritol 4-phosphate + NADP+  (cytosol)

3. 2-C-methyl-D-erythritol 4-phosphate cytidylyltransferase, EC 2.7.7.60
   2-C-methyl-D-erythritol 4-phosphate + CTP + H+ → 4-(cytidine 5-diphospho)-2-C-methyl-D-erythritol + Diphosphate  (cytosol)
   Genes: SPAR115_RS09105
   MetaNetX MNXR69431

4. 4-(cytidine 5-diphospho)-2-C-methyl-D-erythritol kinase, EC 2.7.1.148
   4-(cytidine 5-diphospho)-2-C-methyl-D-erythritol + ATP → 2-phospho-4-(cytidine 5-diphospho)-2-C-methyl-D-erythritol + ADP + H+  (cytosol)
   MetaNetX MNXR1102

5. 2-C-methyl-D-erythritol 2,4-cyclodiphosphate synthase, EC 4.6.1.12
   2-phospho-4-(cytidine 5-diphospho)-2-C-methyl-D-erythritol → 2-C-methyl-D-erythritol 2,4-cyclodiphosphate + CMP  (cytosol)
   MetaNetX MNXR3474

6. 2C-methyl-D-erythritol 2,4 cyclodiphosphate dehydratase, EC 1.17.7.1
   2-C-methyl-D-erythritol 2,4-cyclodiphosphate + NADH → 1-hydroxy-2-methyl-2-(E)-butenyl 4-diphosphate + H2O + NAD+  (cytosol)
   MetaNetX MNXR55700

7. 1-hydroxy-2-methyl-2-(E)-butenyl 4-diphosphate reductase (dmpp), EC 1.17.1.2
   1-hydroxy-2-methyl-2-(E)-butenyl 4-diphosphate + H+ + NADH → Dimethylallyl diphosphate + H2O + NAD+  (cytosol)
   MetaNetX MNXR68731

8. prenyl transferase, EC 2.5.1.30
   Farnesyl diphosphate + 4 Isopentenyl diphosphate → all-trans-Heptaprenyl diphosphate + 4 Diphosphate  (cytosol)

9. all-trans-Heptaprenyltransferase, EC 2.5.1.90
   all-trans-Heptaprenyl diphosphate + Isopentenyl diphosphate → all-trans-Octaprenyl diphosphate + Diphosphate  (cytosol)
   MetaNetX MNXR74518